Shigellosis - Shigella flexneri 2003036
KEGG pathway sfn05131
Organism: Shigella flexneri 2003036 (Prokaryotes > Bacteria > Enterobacteria > Shigella)
Projected from a reference pathway through KEGG orthologs, so not all of it need apply to this organism.
Class: Human Diseases > Infectious disease: bacterial

Genes
SFy_2811: flagellin [K02406]
SFy_5427: LpfA [K07345]
SFy_6044: FimA [K07345]
